A KEGG organism pathway
Organism: Streptomyces sp. CNQ-509 (Prokaryotes > Bacteria > Actinomycetota > Streptomyces)
Projected from a reference pathway through KEGG orthologs, so not all of it need apply to this organism.

## Reaction sequence 1 (genes listed for only part of it)
Step 1: Geranylgeranyl diphosphate => Prephytoene diphosphate. 2 Geranylgeranyl diphosphate <=> Diphosphate + Prephytoene diphosphate (R02065, EC 2.5.1.32). Catalysed by 15-cis-phytoene synthase: AA958_00580, AA958_07640, AA958_24640, AA958_32200.
Step 2: Prephytoene diphosphate => 15-cis-Phytoene. Prephytoene diphosphate <=> Diphosphate + 15-cis-Phytoene (R04218, EC 2.5.1.32). Catalysed by 15-cis-phytoene synthase: AA958_00580, AA958_07640, AA958_24640, AA958_32200.
Step 3: 15-cis-Phytoene => 15,9'-dicis-Phytofluene. Reaction R09653. No gene is listed for this step.
Step 4: 15,9'-dicis-Phytofluene => 9,15,9'-tricis-zeta-Carotene. Reaction R09654. No gene is listed for this step.
Step 5: 9,15,9'-tricis-zeta-Carotene => 9,9'-dicis-zeta-Carotene. Reaction R09655. No gene is listed for this step.
Step 6: 9,9'-dicis-zeta-Carotene => 7,9,9'-tricis-Neurosporene. Reaction R09656. No gene is listed for this step.
Step 7: 7,9,9'-tricis-Neurosporene => 7,9,7',9'-tetracis-Lycopene. Reaction R09658. No gene is listed for this step.
Step 8: 7,9,7',9'-tetracis-Lycopene => Lycopene. Reaction R07512. No gene is listed for this step.
Step 9: From the product of step 2: 15-cis-Phytoene => all-trans-Phytofluene. 15-cis-Phytoene + Acceptor <=> all-trans-Phytofluene + Reduced acceptor (R09692, EC 1.3.99.28, 1.3.99.29, 1.3.99.31). Catalysed by phytoene desaturase: AA958_24645.
Step 10: all-trans-Phytofluene => all-trans-zeta-Carotene. all-trans-Phytofluene + Acceptor <=> all-trans-zeta-Carotene + Reduced acceptor (R04787, EC 1.3.99.28, 1.3.99.29, 1.3.99.31). Catalysed by phytoene desaturase: AA958_24645.
Step 11: all-trans-zeta-Carotene => all-trans-Neurosporene. all-trans-zeta-Carotene + Reduced acceptor + Oxygen <=> all-trans-Neurosporene + 2 H2O + Acceptor (R04798, EC 1.3.99.26, 1.3.99.28, 1.3.99.31). Catalysed by phytoene desaturase: AA958_24645.
Step 12: all-trans-Neurosporene => Lycopene. all-trans-Neurosporene + Reduced acceptor + Oxygen <=> Lycopene + Acceptor + 2 H2O (R04800, EC 1.3.99.26, 1.3.99.31). Catalysed by phytoene desaturase: AA958_24645.

## Reaction sequence 2 (genes listed for only part of it)
Step 1: Lycopene <=> gamma-Carotene (R05341, EC 5.5.1.19). Catalysed by lycopene beta-cyclase: AA958_24625.
Step 2: gamma-Carotene <=> beta-Carotene (R03824, EC 5.5.1.19). Catalysed by lycopene beta-cyclase: AA958_24625.
Step 3: beta-Carotene => beta-Cryptoxanthin. Reaction R07558. No gene is listed for this step.
Step 4: beta-Cryptoxanthin => Zeaxanthin. Reaction R07559. No gene is listed for this step.

## Further reactions
delta-Carotene <=> alpha-Carotene (R06962, EC 5.5.1.19). Catalysed by lycopene beta-cyclase: AA958_24625.
Prephytoene diphosphate => 15-cis-Phytoene. Prephytoene diphosphate <=> all-trans-Phytoene + Diphosphate (R07270, EC 2.5.1.32). Catalysed by 15-cis-phytoene synthase: AA958_00580, AA958_07640, AA958_24640, AA958_32200.
all-trans-Neurosporene <=> beta-Zeacarotene (R04801, EC 5.5.1.19). Catalysed by lycopene beta-cyclase: AA958_24625.
beta-Zeacarotene <=> 7,8-Dihydro-beta-carotene (R07856, EC 5.5.1.19). Catalysed by lycopene beta-cyclase: AA958_24625.
gamma-Carotene => Chlorobactene. gamma-Carotene + 2 Acceptor <=> Chlorobactene + 2 Reduced acceptor (R07541, EC 1.3.99.39). Catalysed by carotenoid phi-ring synthase / carotenoid chi-ring synthase: AA958_24630.
beta-Carotene => beta-Isorenieratene. beta-Carotene + 2 Acceptor <=> beta-Isorenieratene + 2 Reduced acceptor (R07857, EC 1.3.99.39). Catalysed by carotenoid phi-ring synthase / carotenoid chi-ring synthase: AA958_24630.
beta-Isorenieratene => Isorenieratene. beta-Isorenieratene + 2 Acceptor <=> Isorenieratene + 2 Reduced acceptor (R07858, EC 1.3.99.39). Catalysed by carotenoid phi-ring synthase / carotenoid chi-ring synthase: AA958_24630.

## Compounds on the reference map, across all species
Geranylgeranyl diphosphate; trans,trans-Farnesyl diphosphate; beta-Carotene; Prephytoene diphosphate; Presqualene diphosphate; all-trans-Phytoene; all-trans-Phytofluene; 15-cis-Phytoene; all-trans-zeta-Carotene; all-trans-Neurosporene; Lycopene; alpha-Carotene; beta-Zeacarotene; gamma-Carotene; Abscisate; Zeaxanthin; Antheraxanthin; Astaxanthin; Canthaxanthin; Capsanthin; Capsorubin; delta-Carotene; Zeinoxanthin; beta-Cryptoxanthin; Echinenone; Lutein; Neoxanthin; Neurosporaxanthin; Torulene; Violaxanthin; Strigol; Phaseic acid; 9'-cis-Neoxanthin; 9-cis-Violaxanthin; Xanthoxin; Xanthoxic acid; Abscisic aldehyde; Abscisic alcohol; 8'-Hydroxyabscisate; 9,9'-dicis-zeta-Carotene; 7,9,7',9'-tetracis-Lycopene; 1'-Hydroxy-gamma-carotene; 1'-Hydroxytorulene; 1'-Hydroxy-gamma-carotene glucoside; 1'-Hydroxy-gamma-carotene glucoside ester; 3,4-Dehydrolycopene; 3,4-Dehydrorhodopin; Anhydrorhodovibrin; Rhodovibrin; Hydroxyspirilloxanthin; Spirilloxanthin; 2-Ketospirilloxanthin; 2,2'-Diketospirilloxanthin; 3,4-Dihydroanhydrorhodovibrin; 3',4'-Dihydrorhodovibrin; 3,4,3',4'-Tetrahydrospirilloxanthin; Chloroxanthin; 3,4-Dihydrospheroidene; Demethylspheroidene; Spheroidene; Hydroxyspheroidene; Spheroidenone; Hydroxyspheroidenone; Chlorobactene; Hydroxychlorobactene; Hydroxychlorobactene glucoside; Hydroxychlorobactene glucoside ester; (2'S)-Deoxymyxol 2'-(2,4-di-O-methyl-alpha-L-fucoside); (3R,2'S)-Myxol 2'-(2,4-di-O-methyl-alpha-L-fucoside); (2'S)-Deoxymyxol 2'-alpha-L-fucoside; (3R,2'S)-Myxol 2'-alpha-L-fucoside; (3S,2'S)-4-Ketomyxol 2'-alpha-L-fucoside; Isorenieratene; 3'-Hydroxyechinenone; 3-Hydroxyechinenone; Phoenicoxanthin; Adonixanthin; Zeaxanthin diglucoside; Abscisic acid glucose ester; Dihydrophaseic acid; alpha-Cryptoxanthin; Thermocryptoxanthin; Thermozeaxanthin; Thermobiszeaxanthin; 4,4'-Diapophytoene; 4,4'-Diaponeurosporene; 4,4'-Diaponeurosporenic acid; Glucosyl-4,4'-diaponeurosporenoate; Staphyloxanthin; Rhodopinal; Rhodopinal glucoside; (2S,2'S)-Oscillol; (2S,2'S)-Oscillol 2,2'-di(alpha-L-fucoside); epsilon-Carotene; R.g.-Keto I; R.g.-Keto III; Thiothece-474; Okenone; Caloxanthin; Nostoxanthin; 7,8-Dihydro-beta-carotene; beta-Isorenieratene; Astaxanthin diester; Strigolactone ABC-rings; 5-Deoxystrigol; 7,9,9'-tricis-Neurosporene; 9,15,9'-tricis-zeta-Carotene; 15,9'-dicis-Phytofluene; 1-Hydroxy-1,2-dihydrolycopene; 4,4'-Diapolycopene; 4,4'-Diapolycopenedial; 4'-Apo-beta,psi-caroten-4'-al; 9-cis-beta-Carotene; 9-cis-10'-Apo-beta-carotenal; Carlactone; 4,4'-Diapolycopene-4,4'-dioate; Dihydroisopentenyldehydrorhodopin; Isopentenyldehydrorhodopin; Dihydrobisanhydrobacterioruberin; 1'-Hydroxy-1',2'-dihydro-beta,psi-caroten-4'-one; Bisanhydrobacterioruberin; Monoanhydrobacterioruberin; Bacterioruberin

This pathway is Carotenoid biosynthesis - Streptomyces sp. CNQ-509.
KEGG pathway strc00906
Class: Metabolism > Metabolism of terpenoids and polyketides

## Modules complete in this genome
Lycopene biosynthesis, geranylgeranyl-PP => lycopene (M00097)

## Related pathways
Terpenoid backbone biosynthesis
